Pathway: D-Amino acid metabolism - Candidatus Kinetoplastidibacterium crithidiae (ex Angomonas deanei ATCC 30255)
KEGG pathway kci00470
Organism: Candidatus Kinetoplastidibacterium crithidiae (ex Angomonas deanei ATCC 30255) (Prokaryotes > Bacteria > Betaproteobacteria > Kinetoplastidibacterium)
Derived from the reference map by orthology, which does not show that the pathway is active here.
Class: Metabolism > Metabolism of other amino acids

Reactions
- D-Alanine => D-Alanyl-D-alanine. ATP + 2 D-Alanine <=> ADP + Orthophosphate + D-Alanyl-D-alanine (R01150, EC 6.3.2.4). Catalysed by D-alanine-D-alanine ligase: CKCE_0043.
- D-Glutamate => UDP-N-acetylmuramoyl-L-alanyl-D-glutamate. ATP + UDP-N-acetylmuramoyl-L-alanine + D-Glutamate <=> ADP + Orthophosphate + UDP-N-acetylmuramoyl-L-alanyl-D-glutamate (R02783, EC 6.3.2.9). Catalysed by UDP-N-acetylmuramoylalanine--D-glutamate ligase: murD (CKCE_0040).
- D-Phenylalanine => Phenylpyruvate. D-Phenylalanine + H2O + Quinone <=> Phenylpyruvate + Ammonia + Hydroquinone (R01374, EC 1.4.5.1). Catalysed by D-amino-acid dehydrogenase: CKCE_0214.
- LL-2,6-Diaminoheptanedioate <=> meso-2,6-Diaminoheptanedioate (R02735, EC 5.1.1.7). Catalysed by diaminopimelate epimerase: CKCE_0536.
- meso-2,6-Diaminoheptanedioate => L-Lysine. meso-2,6-Diaminoheptanedioate <=> L-Lysine + CO2 (R00451, EC 4.1.1.20). Catalysed by diaminopimelate decarboxylase: CKCE_0558.
